BiGGr 562_13545: Purine metabolism
Organism: Escherichia coli (genome 562.13545)
3 reactions and 2 genes.
The model file names no subsystems; reactions are grouped by the subsystem or pathway that their identifiers have in BiGG, VMH, KEGG or MetaCyc, so a group may be only a fragment of its pathway.

- GTP(4-) → 3',5'-cyclic GMP(1-) + diphosphate(3-) in the cytosol. guanylate cyclase (EC 4.6.1.1, 4.6.1.2), no gene assigned. Rhea 13665.
- guanosine 3'-diphosphate 5'-triphosphate(7-) + H2O → hydron + phosphate + guanosine 3',5'-bis(diphosphate)(6-) in the cytosol. guanosine-5'-triphosphate,3'-diphosphate diphosphatase (EC 3.6.1.11, 3.6.1.40), encoded by NDEOHFAL_03913. Rhea 13073.
- guanine + H2O + hydron → ammonium + 7H-xanthine in the cytosol. guanine deaminase (EC 3.5.4.3), encoded by NDEOHFAL_03021.

Genes: NDEOHFAL_03021, NDEOHFAL_03913